Biosynthesis of cofactors - Pseudomonas chlororaphis PCL1606 (part 2 of 2)
KEGG pathway pcz01240
Organism: Pseudomonas chlororaphis PCL1606 (Prokaryotes > Bacteria > other Gammaproteobacteria > Pseudomonas)
Derived from the reference map by orthology, which does not show that the pathway is active here.
Only part of this genome's gene assignments is listed here.

Cobalamin biosynthesis, anaerobic, uroporphyrinogen III => sirohydrochlorin => cobyrinate a,c-diamide (module M00924, partly present):
5. Cobalt-factor III => Cobalt-precorrin 4. S-Adenosyl-L-methionine + Cobalt-factor III + Reduced acceptor <=> S-Adenosyl-L-homocysteine + Cobalt-precorrin 4 + Acceptor (R11580, EC 2.1.1.272). Catalysed by cobalt-precorrin 5A hydrolase / cobalt-factor III methyltransferase / precorrin-3B C17-methyltransferase: PCL1606_54360.
6. Cobalt-precorrin 4 => Cobalt-precorrin 5A. Cobalt-precorrin 4 + S-Adenosyl-L-methionine <=> Cobalt-precorrin 5A + S-Adenosyl-L-homocysteine (R05810, EC 2.1.1.271). Catalysed by precorrin-4/cobalt-precorrin-4 C11-methyltransferase: PCL1606_24670.
7. Cobalt-precorrin 5A => Cobalt-precorrin 5B. Cobalt-precorrin 5A + H2O <=> Cobalt-precorrin 5B + Acetaldehyde (R07772, EC 3.7.1.12). Catalysed by cobalt-precorrin 5A hydrolase: PCL1606_24680; cobalt-precorrin 5A hydrolase / cobalt-factor III methyltransferase / precorrin-3B C17-methyltransferase: PCL1606_54360.
8. Cobalt-precorrin 5B => Cobalt-precorrin 6. Cobalt-precorrin 5B + S-Adenosyl-L-methionine <=> Cobalt-precorrin 6 + S-Adenosyl-L-homocysteine (R07773, EC 2.1.1.195). Catalysed by cobalt-precorrin-5B (C1)-methyltransferase: PCL1606_54410.
9. Cobalt-precorrin 6 => Cobalt-dihydro-precorrin 6. Cobalt-precorrin 6 + NADH + H+ <=> Cobalt-dihydro-precorrin 6 + NAD+ (R05812, EC 1.3.1.106). Catalysed by precorrin-6A/cobalt-precorrin-6A reductase: PCL1606_54420.
10. Cobalt-dihydro-precorrin 6 => Cobalt-precorrin 7. Cobalt-dihydro-precorrin 6 + S-Adenosyl-L-methionine <=> Cobalt-precorrin 7 + S-Adenosyl-L-homocysteine + CO2 (R07774, EC 2.1.1.196). Catalysed by precorrin-6B C5,15-methyltransferase / cobalt-precorrin-6B C5,C15-methyltransferase: PCL1606_54400.
11. Cobalt-precorrin 7 => Cobalt-precorrin 8. Cobalt-precorrin 7 + S-Adenosyl-L-methionine <=> Cobalt-precorrin 8 + S-Adenosyl-L-homocysteine (R07775, EC 2.1.1.289). Catalysed by precorrin-6B C5,15-methyltransferase / cobalt-precorrin-6B C5,C15-methyltransferase: PCL1606_54400.
12. Cobalt-precorrin 8 <=> Cobyrinate (R05814, EC 5.4.99.60). Catalysed by precorrin-8X/cobalt-precorrin-8 methylmutase: PCL1606_54380.
13. Cobyrinate => Cob(II)yrinate a,c diamide. Cobyrinate + 2 L-Glutamine + 2 ATP + 2 H2O <=> Cob(II)yrinate a,c diamide + 2 L-Glutamate + 2 ADP + 2 Orthophosphate (R05815, EC 6.3.5.11). Catalysed by cobyrinic acid a,c-diamide synthase: PCL1606_17500.

Cobalamin biosynthesis, aerobic, uroporphyrinogen III => precorrin 2 => cobyrinate a,c-diamide (module M00925, partly present):
1. Uroporphyrinogen III => Precorrin 2. Reaction R03194 (PCL1606_23780, PCL1606_41630, PCL1606_02180), as in step 6 of module M00846.
2. Precorrin 2 => Precorrin 3A. S-Adenosyl-L-methionine + Precorrin 2 <=> S-Adenosyl-L-homocysteine + Precorrin 3A + H+ (R03948, EC 2.1.1.130). Catalysed by precorrin-2/cobalt-factor-2 C20-methyltransferase: PCL1606_54370.
3. Precorrin 3A => Precorrin 3B. Precorrin 3A + Oxygen + NADH + H+ <=> Precorrin 3B + NAD+ + H2O (R05217, EC 1.14.13.83). Catalysed by precorrin-3B synthase: PCL1606_54390.
4. Precorrin 3B => Precorrin 4. S-Adenosyl-L-methionine + Precorrin 3B <=> S-Adenosyl-L-homocysteine + Precorrin 4 (R05180, EC 2.1.1.131). Catalysed by cobalt-precorrin 5A hydrolase / cobalt-factor III methyltransferase / precorrin-3B C17-methyltransferase: PCL1606_54360.
5. Precorrin 4 => Precorrin 5. S-Adenosyl-L-methionine + Precorrin 4 <=> S-Adenosyl-L-homocysteine + Precorrin 5 (R05181, EC 2.1.1.133). Catalysed by precorrin-4/cobalt-precorrin-4 C11-methyltransferase: PCL1606_24670.
6. Precorrin 5 => Precorrin 6X. Precorrin 6X + Acetate + S-Adenosyl-L-homocysteine <=> Precorrin 5 + S-Adenosyl-L-methionine + H2O (R05219, EC 2.1.1.152). Catalysed by precorrin-6A synthase: PCL1606_38920.
7. Precorrin 6X => Precorrin 6Y. Precorrin 6Y + NADP+ <=> Precorrin 6X + NADPH + H+ (R05150, EC 1.3.1.54). Catalysed by precorrin-6A/cobalt-precorrin-6A reductase: PCL1606_54420.
8. Precorrin 6Y => Precorrin 8X. 2 S-Adenosyl-L-methionine + Precorrin 6Y <=> 2 S-Adenosyl-L-homocysteine + Precorrin 8X + CO2 (R05149, EC 2.1.1.132). Catalysed by precorrin-6B C5,15-methyltransferase / cobalt-precorrin-6B C5,C15-methyltransferase: PCL1606_54400.
9. Precorrin 8X <=> Hydrogenobyrinate (R05177, EC 5.4.99.61). Catalysed by precorrin-8X/cobalt-precorrin-8 methylmutase: PCL1606_54380.
10. Hydrogenobyrinate => Hydrogenobyrinate a,c diamide. Hydrogenobyrinate + 2 L-Glutamine + 2 ATP + 2 H2O <=> Hydrogenobyrinate a,c diamide + 2 Orthophosphate + 2 L-Glutamate + 2 ADP (R05224, EC 6.3.5.9). Catalysed by cobyrinic acid a,c-diamide synthase: PCL1606_17500.
11. Hydrogenobyrinate a,c diamide => Cob(II)yrinate a,c diamide. Hydrogenobyrinate a,c diamide + Cobalt ion + ATP + H2O <=> Cob(II)yrinate a,c diamide + Orthophosphate + ADP + H+ (R05227, EC 6.6.1.2). Catalysed by cobaltochelatase CobN: PCL1606_24730.

Pimeloyl-ACP biosynthesis, BioC-BioH pathway, malonyl-ACP => pimeloyl-ACP (module M00572, partly present):
1. Malonyl-[acyl-carrier protein] => Malonyl-[acp] methyl ester. S-Adenosyl-L-methionine + Malonyl-[acyl-carrier protein] <=> S-Adenosyl-L-homocysteine + Malonyl-[acp] methyl ester (R09543, EC 2.1.1.197). Catalysed by malonyl-CoA O-methyltransferase: PCL1606_05680.
2. Malonyl-[acp] methyl ester => 3-Ketoglutaryl-[acp] methyl ester. Malonyl-[acp] methyl ester + Malonyl-[acyl-carrier protein] <=> 3-Ketoglutaryl-[acp] methyl ester + CO2 + Acyl-carrier protein (R10115, EC 2.3.1.179, 2.3.1.41). Catalysed by 3-oxoacyl-[acyl-carrier-protein] synthase I: PCL1606_43590, PCL1606_56180; 3-oxoacyl-[acyl-carrier-protein] synthase II: PCL1606_11650, PCL1606_39350, PCL1606_42940, PCL1606_56210.
3. 3-Ketoglutaryl-[acp] methyl ester => 3-Hydroxyglutaryl-[acp] methyl ester. 3-Ketoglutaryl-[acp] methyl ester + NADPH + H+ <=> 3-Hydroxyglutaryl-[acp] methyl ester + NADP+ (R10116, EC 1.1.1.100). Catalysed by 3-oxoacyl-[acyl-carrier protein] reductase: PCL1606_04840, PCL1606_11710, PCL1606_14090, PCL1606_28130, PCL1606_29540, PCL1606_41890, PCL1606_42960, PCL1606_53860, PCL1606_56200, PCL1606_58170.
4. 3-Hydroxyglutaryl-[acp] methyl ester => Enoylglutaryl-[acp] methyl ester. 3-Hydroxyglutaryl-[acp] methyl ester <=> Enoylglutaryl-[acp] methyl ester + H2O (R10117, EC 4.2.1.59). Catalysed by 3-hydroxyacyl-[acyl-carrier-protein] dehydratase: PCL1606_49140.
5. Enoylglutaryl-[acp] methyl ester => Glutaryl-[acp] methyl ester. Reaction R10118.
6. Glutaryl-[acp] methyl ester => 3-Ketopimeloyl-[acp] methyl ester. Glutaryl-[acp] methyl ester + Malonyl-[acyl-carrier protein] <=> 3-Ketopimeloyl-[acp] methyl ester + CO2 + Acyl-carrier protein (R10119, EC 2.3.1.179, 2.3.1.41). Catalysed by 3-oxoacyl-[acyl-carrier-protein] synthase I: PCL1606_43590, PCL1606_56180; 3-oxoacyl-[acyl-carrier-protein] synthase II: PCL1606_11650, PCL1606_39350, PCL1606_42940, PCL1606_56210.
7. 3-Ketopimeloyl-[acp] methyl ester => 3-Hydroxypimeloyl-[acp] methyl ester. 3-Ketopimeloyl-[acp] methyl ester + NADPH + H+ <=> 3-Hydroxypimeloyl-[acp] methyl ester + NADP+ (R10120, EC 1.1.1.100). Catalysed by 3-oxoacyl-[acyl-carrier protein] reductase: PCL1606_04840, PCL1606_11710, PCL1606_14090, PCL1606_28130, PCL1606_29540, PCL1606_41890, PCL1606_42960, PCL1606_53860, PCL1606_56200, PCL1606_58170.
8. 3-Hydroxypimeloyl-[acp] methyl ester => Enoylpimeloyl-[acp] methyl ester. 3-Hydroxypimeloyl-[acp] methyl ester <=> Enoylpimeloyl-[acp] methyl ester + H2O (R10121, EC 4.2.1.59). Catalysed by 3-hydroxyacyl-[acyl-carrier-protein] dehydratase: PCL1606_49140.
9. Enoylpimeloyl-[acp] methyl ester => Pimeloyl-[acyl-carrier protein] methyl ester. Reaction R10122.
10. Pimeloyl-[acyl-carrier protein] methyl ester => Pimeloyl-[acyl-carrier protein]. Pimeloyl-[acyl-carrier protein] methyl ester + H2O <=> Pimeloyl-[acyl-carrier protein] + Methanol (R09725, EC 3.1.1.85). Catalysed by pimeloyl-[acyl-carrier protein] methyl ester esterase: PCL1606_05670.

Thiamine biosynthesis, prokaryotes, AIR (+ DXP/glycine) => TMP/TPP (module M00895, partly present):
1. Sulfur-carrier protein => Adenylyl-[sulfur-carrier protein]. Reaction R07459.
2. Adenylyl-[sulfur-carrier protein] => Thiocarboxy-[sulfur-carrier protein]. [Enzyme]-S-sulfanylcysteine + Adenylyl-[sulfur-carrier protein] + Reduced acceptor <=> AMP + Thiocarboxy-[sulfur-carrier protein] + [Enzyme]-cysteine + Acceptor (R07461, EC 2.8.1.4). Catalysed by tRNA uracil 4-sulfurtransferase: PCL1606_56980.
3. New starting compound: Glycine => Iminoglycine. Glycine + Oxygen <=> Iminoglycine + Hydrogen peroxide (R07463, EC 1.4.3.19). Catalysed by glycine oxidase: PCL1606_09500.
4. 1-Deoxy-D-xylulose 5-phosphate + Iminoglycine + Thiocarboxy-[sulfur-carrier protein] => 2-[(2R,5Z)-2-Carboxy-4-methylthiazol-5(2H)-ylidene]ethyl phosphate. 1-Deoxy-D-xylulose 5-phosphate + Iminoglycine + Thiocarboxy-[sulfur-carrier protein] <=> 2-[(2R,5Z)-2-Carboxy-4-methylthiazol-5(2H)-ylidene]ethyl phosphate + Sulfur-carrier protein + 2 H2O (R10247, EC 2.8.1.10). Catalysed by thiazole synthase: PCL1606_03610.
5. 2-[(2R,5Z)-2-Carboxy-4-methylthiazol-5(2H)-ylidene]ethyl phosphate => 2-(2-Carboxy-4-methylthiazol-5-yl)ethyl phosphate. Reaction R09977.
6. New starting compound: Aminoimidazole ribotide => 4-Amino-2-methyl-5-(phosphooxymethyl)pyrimidine. Aminoimidazole ribotide + S-Adenosyl-L-methionine <=> 4-Amino-2-methyl-5-(phosphooxymethyl)pyrimidine + 5'-Deoxyadenosine + L-Methionine + Formate + CO (R03472, EC 4.1.99.17). Catalysed by phosphomethylpyrimidine synthase: PCL1606_55530.
7. 4-Amino-2-methyl-5-(phosphooxymethyl)pyrimidine => 4-Amino-5-hydroxymethyl-2-methylpyrimidine diphosphate. ATP + 4-Amino-2-methyl-5-(phosphooxymethyl)pyrimidine <=> ADP + 4-Amino-5-hydroxymethyl-2-methylpyrimidine diphosphate (R04509, EC 2.7.4.7). Catalysed by hydroxymethylpyrimidine/phosphomethylpyrimidine kinase: PCL1606_08390.
8. 4-Amino-5-hydroxymethyl-2-methylpyrimidine diphosphate + 2-(2-Carboxy-4-methylthiazol-5-yl)ethyl phosphate => Thiamin monophosphate. 4-Amino-5-hydroxymethyl-2-methylpyrimidine diphosphate + 2-(2-Carboxy-4-methylthiazol-5-yl)ethyl phosphate <=> Thiamin monophosphate + Diphosphate + CO2 (R10712, EC 2.5.1.3). Catalysed by thiamine-phosphate pyrophosphorylase: PCL1606_08380.
9. Thiamin monophosphate => Thiamin diphosphate. ATP + Thiamin monophosphate <=> ADP + Thiamin diphosphate (R00617, EC 2.7.4.16). Catalysed by thiamine-monophosphate kinase: PCL1606_07440.

De novo pyrimidine biosynthesis, glutamine (+ PRPP) => UMP (module M00051, partly present):
1. L-Glutamine => Carbamoyl phosphate. 2 ATP + L-Glutamine + HCO3- + H2O <=> 2 ADP + Orthophosphate + L-Glutamate + Carbamoyl phosphate (R00575, EC 6.3.5.5). Catalysed by carbamoyl-phosphate synthase large subunit: PCL1606_52810; carbamoyl-phosphate synthase small subunit: PCL1606_52820.
2. Carbamoyl phosphate => N-Carbamoyl-L-aspartate. Carbamoyl phosphate + L-Aspartate <=> Orthophosphate + N-Carbamoyl-L-aspartate (R01397, EC 2.1.3.2). Catalysed by aspartate carbamoyltransferase catalytic subunit: PCL1606_03780.
3. N-Carbamoyl-L-aspartate => (S)-Dihydroorotate. (S)-Dihydroorotate + H2O <=> N-Carbamoyl-L-aspartate (R01993, EC 3.5.2.3). Catalysed by dihydroorotase: PCL1606_00360, PCL1606_03770, PCL1606_13960.
4. (S)-Dihydroorotate => Orotate. (S)-Dihydroorotate + Quinone <=> Orotate + Hydroquinone (R01868, EC 1.3.5.2). Catalysed by dihydroorotate dehydrogenase: PCL1606_41560.
5. Orotate + 5-Phospho-alpha-D-ribose 1-diphosphate => Orotidine 5'-phosphate. Orotidine 5'-phosphate + Diphosphate <=> Orotate + 5-Phospho-alpha-D-ribose 1-diphosphate (R01870, EC 2.4.2.10). Catalysed by orotate phosphoribosyltransferase: PCL1606_01440.
6. Orotidine 5'-phosphate => UMP. Orotidine 5'-phosphate <=> UMP + CO2 (R00965, EC 4.1.1.23). Catalysed by orotidine-5'-phosphate decarboxylase: PCL1606_43400.

NAD biosynthesis, tryptophan => quinolinate => NAD (module M00912, partly present):
1. L-Tryptophan => L-Formylkynurenine. L-Tryptophan + Oxygen <=> L-Formylkynurenine (R00678, EC 1.13.11.11). Catalysed by tryptophan 2,3-dioxygenase: PCL1606_53390.
2. L-Formylkynurenine => L-Kynurenine. L-Formylkynurenine + H2O <=> Formate + L-Kynurenine (R01959, EC 3.5.1.9). Catalysed by arylformamidase: PCL1606_53400.
3. L-Kynurenine => 3-Hydroxy-L-kynurenine. Reaction R01960.
4. 3-Hydroxy-L-kynurenine => 3-Hydroxyanthranilate. 3-Hydroxy-L-kynurenine + H2O <=> 3-Hydroxyanthranilate + L-Alanine (R02668, EC 3.7.1.3). Catalysed by kynureninase: PCL1606_53320.
5. 3-Hydroxyanthranilate => 2-Amino-3-carboxymuconate semialdehyde. Reaction R02665.
6. 2-Amino-3-carboxymuconate semialdehyde => Quinolinate. Quinolinate + H2O <=> 2-Amino-3-carboxymuconate semialdehyde (R04293). Non-enzymatic.
7. Quinolinate => Nicotinate D-ribonucleotide. Reaction R03348 (PCL1606_52580), as in step 3 of module M00115.
8. Nicotinate D-ribonucleotide => Deamino-NAD+. Reaction R03005 (PCL1606_08100, PCL1606_37380), as in step 4 of module M00115.
9. Deamino-NAD+ => NAD+. Reaction R00189 (PCL1606_37350, PCL1606_54990), as in step 5 of module M00115.

Pantothenate biosynthesis, valine/L-aspartate => pantothenate (module M00119, partly present):
1. L-Valine <=> 3-Methyl-2-oxobutanoic acid. L-Valine + 2-Oxoglutarate <=> 3-Methyl-2-oxobutanoic acid + L-Glutamate (R01214, EC 2.6.1.42). Catalysed by branched-chain amino acid aminotransferase: PCL1606_36780.
2. 3-Methyl-2-oxobutanoic acid => 2-Dehydropantoate. 5,10-Methylenetetrahydrofolate + 3-Methyl-2-oxobutanoic acid + H2O <=> Tetrahydrofolate + 2-Dehydropantoate (R01226, EC 2.1.2.11). Catalysed by 3-methyl-2-oxobutanoate hydroxymethyltransferase: PCL1606_09910, PCL1606_10360.
3. 2-Dehydropantoate => (R)-Pantoate. (R)-Pantoate + NADP+ <=> 2-Dehydropantoate + NADPH + H+ (R02472, EC 1.1.1.169). Catalysed by 2-dehydropantoate 2-reductase: PCL1606_14860, PCL1606_19050, PCL1606_35170.
4. New starting compound: L-Aspartate => beta-Alanine. Reaction R00489.
5. (R)-Pantoate + beta-Alanine => Pantothenate. ATP + (R)-Pantoate + beta-Alanine <=> AMP + Diphosphate + Pantothenate (R02473, EC 6.3.2.1). Catalysed by pantoate--beta-alanine ligase: PCL1606_09900.

C1-unit interconversion, prokaryotes (module M00140, partly present):
1. Tetrahydrofolate => 5,10-Methylenetetrahydrofolate. 5,10-Methylenetetrahydrofolate + Glycine + H2O <=> Tetrahydrofolate + L-Serine (R00945, EC 2.1.2.1). Catalysed by glycine hydroxymethyltransferase: PCL1606_05320, PCL1606_09140.
2. 5,10-Methylenetetrahydrofolate <=> 5,10-Methenyltetrahydrofolate. 5,10-Methylenetetrahydrofolate + NADP+ <=> 5,10-Methenyltetrahydrofolate + NADPH (R01220, EC 1.5.1.5). Catalysed by methylenetetrahydrofolate dehydrogenase (NADP+) / methenyltetrahydrofolate cyclohydrolase: PCL1606_22650.
3. 5,10-Methenyltetrahydrofolate <=> 10-Formyltetrahydrofolate. 5,10-Methenyltetrahydrofolate + H2O <=> 10-Formyltetrahydrofolate + H+ (R01655, EC 3.5.4.9). Catalysed by methylenetetrahydrofolate dehydrogenase (NADP+) / methenyltetrahydrofolate cyclohydrolase: PCL1606_22650.
4. 10-Formyltetrahydrofolate => Tetrahydrofolate. Reaction R00943.

Further reactions:
1,4-Dihydroxy-2-naphthoyl-CoA => 1,4-Dihydroxy-2-naphthoate. 1,4-Dihydroxy-2-naphthoyl-CoA + H2O <=> 1,4-Dihydroxy-2-naphthoate + CoA (R07262, EC 3.1.2.28). Catalysed by 1,4-dihydroxy-2-naphthoyl-CoA hydrolase: PCL1606_43480.
Demethylmenaquinol => Menaquinol. Demethylmenaquinol + S-Adenosyl-L-methionine <=> Menaquinol + S-Adenosyl-L-homocysteine (R09736, EC 2.1.1.163). Catalysed by demethylmenaquinone methyltransferase / 2-methoxy-6-polyprenyl-1,4-benzoquinol methylase: PCL1606_56580.
Coproporphyrin III => Fe-coproporphyrin III. Fe-coproporphyrin III + 2 H+ <=> Coproporphyrin III + Fe2+ (R11329, EC 4.99.1.9). Catalysed by protoporphyrin/coproporphyrin ferrochelatase: PCL1606_11280.
D-Glucose 1-phosphate => UDP-glucose. UTP + D-Glucose 1-phosphate <=> Diphosphate + UDP-glucose (R00289, EC 2.7.7.9). Catalysed by UTP--glucose-1-phosphate uridylyltransferase: PCL1606_26730.
UDP-glucose => UDP-glucuronate. UDP-glucose + H2O + 2 NAD+ <=> UDP-glucuronate + 2 NADH + 2 H+ (R00286, EC 1.1.1.22). Catalysed by UDPglucose 6-dehydrogenase: PCL1606_30770.
D-4'-Phosphopantothenate => (R)-4'-Phosphopantothenoyl-L-cysteine. CTP + D-4'-Phosphopantothenate + L-Cysteine <=> CMP + Diphosphate + (R)-4'-Phosphopantothenoyl-L-cysteine (R04231, EC 6.3.2.5). Catalysed by phosphopantothenoylcysteine decarboxylase / phosphopantothenate---cysteine ligase: PCL1606_01480.
(R)-4'-Phosphopantothenoyl-L-cysteine => Pantetheine 4'-phosphate. (R)-4'-Phosphopantothenoyl-L-cysteine <=> Pantetheine 4'-phosphate + CO2 (R03269, EC 4.1.1.36). Catalysed by phosphopantothenoylcysteine decarboxylase / phosphopantothenate---cysteine ligase: PCL1606_01480.
Pantetheine 4'-phosphate => Dephospho-CoA. ATP + Pantetheine 4'-phosphate <=> Diphosphate + Dephospho-CoA (R03035, EC 2.7.7.3). Catalysed by pantetheine-phosphate adenylyltransferase: PCL1606_03410.
Dephospho-CoA => CoA. ATP + Dephospho-CoA <=> ADP + CoA (R00130, EC 2.7.1.24). Catalysed by dephospho-CoA kinase: PCL1606_09790.
3-Aminopropanal => beta-Alanine. 3-Aminopropanal + NAD+ + H2O <=> beta-Alanine + NADH + H+ (R00904, EC 1.2.1.3). Catalysed by aldehyde dehydrogenase (NAD+): PCL1606_34590, PCL1606_35160.
8-Amino-7-(carboxyamino)nonanoate => Dethiobiotin. 8-Amino-7-(carboxyamino)nonanoate + ATP <=> Dethiobiotin + ADP + Orthophosphate (R12934, EC 6.3.3.3). Catalysed by dethiobiotin synthetase: PCL1606_05690.
Chorismate => 4-Amino-4-deoxychorismate. Chorismate + L-Glutamine <=> 4-Amino-4-deoxychorismate + L-Glutamate (R01716, EC 2.6.1.85). Catalysed by para-aminobenzoate synthetase component I: PCL1606_41830.
4-Amino-4-deoxychorismate => 4-Aminobenzoate. 4-Amino-4-deoxychorismate <=> 4-Aminobenzoate + Pyruvate (R05553, EC 4.1.3.38). Catalysed by 4-amino-4-deoxychorismate lyase: PCL1606_42930.
Phylloquinone => Phylloquinol. Phylloquinone + NADH + H+ <=> Phylloquinol + NAD+ (R03816, EC 1.6.5.2). Catalysed by NAD(P)H dehydrogenase (quinone): PCL1606_26290, PCL1606_26430, PCL1606_34580, PCL1606_37520, PCL1606_53290; NAD(P)H dehydrogenase (quinone): PCL1606_17240, PCL1606_25700, PCL1606_26240.
Heme => Heme O. Heme + H2O + trans,trans-Farnesyl diphosphate <=> Heme O + Diphosphate (R07411, EC 2.5.1.141). Catalysed by heme o synthase: PCL1606_12350, PCL1606_60100.
Heme O => Heme A. Heme O + H2O + 2 Acceptor <=> Heme A + 2 Reduced acceptor (R07412, EC 1.17.99.9). Catalysed by heme a synthase: PCL1606_60110.
GTP => 7,8-Dihydroneopterin 3'-triphosphate. GTP + H2O <=> 7,8-Dihydroneopterin 3'-triphosphate + Formate (R00424, EC 3.5.4.16). Catalysed by GTP cyclohydrolase IA: PCL1606_18170, PCL1606_51440; GTP cyclohydrolase IB: PCL1606_00420.
7,8-Dihydroneopterin 3'-triphosphate => 6-Pyruvoyltetrahydropterin. 7,8-Dihydroneopterin 3'-triphosphate <=> 6-Pyruvoyltetrahydropterin + Triphosphate (R04286, EC 4.2.3.12). Catalysed by 6-pyruvoyltetrahydropterin/6-carboxytetrahydropterin synthase: PCL1606_22370.
4-Methyl-5-(2-phosphooxyethyl)thiazole + 4-Amino-5-hydroxymethyl-2-methylpyrimidine diphosphate => Thiamin monophosphate. 4-Amino-5-hydroxymethyl-2-methylpyrimidine diphosphate + 4-Methyl-5-(2-phosphooxyethyl)thiazole <=> Diphosphate + Thiamin monophosphate (R03223, EC 2.5.1.3). Catalysed by thiamine-phosphate pyrophosphorylase: PCL1606_08380.
Menaquinone => Menaquinol. Menaquinone + H+ + NADH <=> Menaquinol + NAD+ (R02964, EC 1.6.5.2). Catalysed by NAD(P)H dehydrogenase (quinone): PCL1606_26290, PCL1606_26430, PCL1606_34580, PCL1606_37520, PCL1606_53290; NAD(P)H dehydrogenase (quinone): PCL1606_17240, PCL1606_25700, PCL1606_26240.
NAD+ => NADP+. ATP + NAD+ <=> ADP + NADP+ (R00104, EC 2.7.1.23). Catalysed by NAD+ kinase: PCL1606_33540.
Dihydrofolate <=> Folate. Dihydrofolate + NAD+ <=> Folate + NADH + H+ (R02235, EC 1.5.1.3). Catalysed by dihydrofolate reductase: PCL1606_03310.
Folate => Tetrahydrofolate. Tetrahydrofolate + 2 NAD+ <=> Folate + 2 NADH + 2 H+ (R00937, EC 1.5.1.3). Catalysed by dihydrofolate reductase: PCL1606_03310.
Tetrahydrofolate <=> THF-L-glutamate. ATP + Tetrahydrofolate + L-Glutamate <=> ADP + Orthophosphate + THF-L-glutamate (R00942, EC 6.3.2.17). Catalysed by dihydrofolate synthase / folylpolyglutamate synthase: PCL1606_39790.
Folate => Tetrahydrofolate. Tetrahydrofolate + 2 NADP+ <=> Folate + 2 NADPH + 2 H+ (R00940, EC 1.5.1.3). Catalysed by dihydrofolate reductase: PCL1606_03310.
Dihydrofolate <=> Folate. Dihydrofolate + NADP+ <=> Folate + NADPH + H+ (R02236, EC 1.5.1.3). Catalysed by dihydrofolate reductase: PCL1606_03310.
UDP-glucuronate <=> UDP-D-galacturonate (R01385, EC 5.1.3.6). Catalysed by UDP-glucuronate 4-epimerase: PCL1606_31100.
4-Amino-5-hydroxymethyl-2-methylpyrimidine => 4-Amino-2-methyl-5-(phosphooxymethyl)pyrimidine. ATP + 4-Amino-5-hydroxymethyl-2-methylpyrimidine <=> ADP + 4-Amino-2-methyl-5-(phosphooxymethyl)pyrimidine (R03471, EC 2.7.1.49). Catalysed by hydroxymethylpyrimidine/phosphomethylpyrimidine kinase: PCL1606_08390.
Enzyme N6-(dihydrolipoyl)lysine <=> Enzyme N6-(lipoyl)lysine. Enzyme N6-(dihydrolipoyl)lysine + NAD+ <=> Enzyme N6-(lipoyl)lysine + NADH + H+ (R07618, EC 1.8.1.4). Catalysed by dihydrolipoyl dehydrogenase: PCL1606_00200, PCL1606_36770, PCL1606_43770.
Pyridoxal <=> Pyridoxal phosphate. ATP + Pyridoxal <=> ADP + Pyridoxal phosphate (R00174, EC 2.7.1.35). Catalysed by pyridoxine kinase: PCL1606_00500.
L-Methionine => S-Adenosyl-L-methionine. Orthophosphate + Diphosphate + S-Adenosyl-L-methionine <=> ATP + L-Methionine + H2O (R00177, EC 2.5.1.6). Catalysed by S-adenosylmethionine synthetase: PCL1606_04240.
Nicotinamide => Nicotinate. Nicotinamide + H2O <=> Nicotinate + Ammonia (R01268, EC 3.5.1.19). Catalysed by nicotinamidase/pyrazinamidase: PCL1606_37370.
Nicotinate => Nicotinate D-ribonucleotide. Nicotinate D-ribonucleotide + Diphosphate + ADP + Orthophosphate <=> Nicotinate + 5-Phospho-alpha-D-ribose 1-diphosphate + ATP + H2O + H+ (R01724, EC 6.3.4.21). Catalysed by nicotinate phosphoribosyltransferase: PCL1606_37360, PCL1606_54980.
Cob(I)alamin => Cobamide coenzyme. ATP + Cob(I)alamin <=> Triphosphate + Cobamide coenzyme (R01492, EC 2.5.1.17). Catalysed by cob(I)alamin adenosyltransferase: PCL1606_14840; cob(I)alamin adenosyltransferase: PCL1606_17490.
Pyridoxine <=> Pyridoxine phosphate. ATP + Pyridoxine <=> ADP + Pyridoxine phosphate (R01909, EC 2.7.1.35). Catalysed by pyridoxine kinase: PCL1606_00500.
3-(4-Hydroxyphenyl)pyruvate => Homogentisate. 3-(4-Hydroxyphenyl)pyruvate + Oxygen <=> Homogentisate + CO2 (R02521, EC 1.13.11.27). Catalysed by 4-hydroxyphenylpyruvate dioxygenase: PCL1606_26850.
L-Cysteine => [Enzyme]-S-sulfanylcysteine. [Enzyme]-cysteine + L-Cysteine <=> [Enzyme]-S-sulfanylcysteine + L-Alanine (R07460, EC 2.8.1.7). Catalysed by cysteine desulfurase: PCL1606_12960, PCL1606_20100.
Reduced FMN => Dimethylbenzimidazole. Reduced FMN + Oxygen <=> Dimethylbenzimidazole + D-Erythrose 4-phosphate + H2O (R09083, EC 1.13.11.79). Catalysed by 5,6-dimethylbenzimidazole synthase: PCL1606_17510.
7,8-Dihydrobiopterin => Tetrahydrobiopterin. Tetrahydrobiopterin + NADP+ <=> 7,8-Dihydrobiopterin + NADPH + H+ (R11765, EC 1.5.1.3). Catalysed by dihydrofolate reductase: PCL1606_03310.
THF-polyglutamate <=> THF-polyglutamate. ATP + THF-polyglutamate(n) + L-Glutamate <=> ADP + Orthophosphate + THF-polyglutamate(n+1) (R04241, EC 6.3.2.17). Catalysed by dihydrofolate synthase / folylpolyglutamate synthase: PCL1606_39790.

Modules complete in this genome:
Riboflavin biosynthesis, plants and bacteria, GTP => riboflavin/FMN/FAD (M00125)
Tetrahydrofolate biosynthesis, GTP => THF (M00126)
Adenine ribonucleotide biosynthesis, IMP => ADP,ATP (M00049)
Pyrimidine ribonucleotide biosynthesis, UMP => UDP/UTP,CDP/CTP (M00052)
NAD biosynthesis, aspartate => quinolinate => NAD (M00115)
Ubiquinone biosynthesis, prokaryotes, chorismate (+ polyprenyl-PP) => ubiquinol (M00117)
Glutathione biosynthesis, glutamate => glutathione (M00118)
Heme biosynthesis, plants and bacteria, glutamate => heme (M00121)
Cobalamin biosynthesis, cobyrinate a,c-diamide => cobalamin (M00122)
Biotin biosynthesis, pimeloyl-ACP/CoA => biotin (M00123)
Pyridoxal phosphate biosynthesis, erythrose-4P => pyridoxal-P (M00124)
Siroheme biosynthesis, glutamyl-tRNA => siroheme (M00846)
Lipoic acid biosynthesis, plants and bacteria, octanoyl-ACP => dihydrolipoyl-E2/H (M00881)
Molybdenum cofactor biosynthesis, GTP => molybdenum cofactor (M00880)
